One subsystem of Pseudomonas_GM17_pacbio.gbk_genome_proteins_newids (pranjan77/syncom_tests), a genome-scale metabolic model of an organism or community that the file does not name: 9 reactions and 12 genes.
The model file names no subsystems; reactions are grouped by the subsystem or pathway that their identifiers have in BiGG, VMH, KEGG or MetaCyc, so a group may be only a fragment of its pathway.

- Aminoimidazole-riboside + ATP → ADP + 5-amino-1-(5-phospho-D-ribosyl)imidazole + 3 H+ in the cytosol. Aminoimidazole riboside kinase, no gene assigned.
- L-Aspartate + Carbamoyl phosphate → N-Carbamoyl-L-aspartate + H+ + Phosphate in the cytosol. Aspartate carbamoyltransferase (EC 2.1.3.2), encoded by Pseudomonas_GM17_pacbio_PROKKA_00217 and Pseudomonas_GM17_pacbio_PROKKA_00218.
- (S)-Dihydroorotate + H2O ⇌ N-Carbamoyl-L-aspartate + H+ in the cytosol. Dihydroorotase (EC 3.5.2.3), encoded by Pseudomonas_GM17_pacbio_PROKKA_00568 or Pseudomonas_GM17_pacbio_PROKKA_05356.
- H2O + NAD+ + Uracil ⇌ Barbiturate + H+ + NADH in the cytosol. MNXR70450, no gene assigned.
- (S)-Dihydroorotate + Ubiquinone-8 → Orotate + Ubiquinol-8 in the cytosol. Dihydoorotic acid dehydrogenase (quinone8), encoded by Pseudomonas_GM17_pacbio_PROKKA_02579.
- DATP + GMP ⇌ DADP + GDP in the cytosol. Guanylate kinase  GMPdATP (EC 2.7.4.8), no gene assigned.
- ATP + Glycine + 5-Phospho-beta-D-ribosylamine ⇌ ADP + N1-(5-Phospho-D-ribosyl)glycinamide + H+ + Phosphate in the cytosol. Phosphoribosylglycinamide synthase (EC 6.3.4.13), no gene assigned.
- 10-Formyltetrahydrofolate + N1-(5-Phospho-D-ribosyl)glycinamide ⇌ N2-Formyl-N1-(5-phospho-D-ribosyl)glycinamide + H+ + 5,6,7,8-Tetrahydrofolate in the cytosol. Phosphoribosylglycinamide formyltransferase (EC 2.1.2.2), encoded by Pseudomonas_GM17_pacbio_PROKKA_02349 or Pseudomonas_GM17_pacbio_PROKKA_05026.
- Alpha-D-Ribose 5-phosphate + Uracil ⇌ H2O + Pseudouridine 5 phosphate in the cytosol. YUMP synthetase, encoded by (Pseudomonas_GM17_pacbio_PROKKA_01482 and Pseudomonas_GM17_pacbio_PROKKA_04013) or (Pseudomonas_GM17_pacbio_PROKKA_02057 and Pseudomonas_GM17_pacbio_PROKKA_02228 and Pseudomonas_GM17_pacbio_PROKKA_02441).

Subsystem: Purine and Pyrimidine Biosynthesis